Cardiolipin Biosynthesis CL(8:0/8:0/15:0/18:2(9Z,11Z)) (SMP0288443)

Organism: Homo sapiens
Category: Metabolite Pathway / Metabolic

Reactions among these elements
1. Dihydroxyacetone phosphate + NADH => Glycerol 3-phosphate + NAD; catalysed by Glycerol-3-phosphate dehydrogenase [NAD(+)], cytoplasmic (GPD1)
2. Octanoyl-CoA + Glycerol 3-phosphate => Coenzyme A + LysoPA(8:0/0:0); catalysed by Glycerol-3-phosphate acyltransferase (GPAM)
3. LysoPA(8:0/0:0) + Octanoyl-CoA => Coenzyme A + PA(8:0/8:0); catalysed by 1-Acyl-sn-glycerol-3-phosphate acyltransferase epsilon

Proteins
Glycerol-3-phosphate dehydrogenase [NAD(+)], cytoplasmic (GPD1, P21695); 1-Acyl-sn-glycerol-3-phosphate acyltransferase epsilon (AGPAT5, Q9NUQ2); Phosphatidate cytidylyltransferase 2 (CDS2, O95674); CDP-diacylglycerol--glycerol-3-phosphate 3-phosphatidyltransferase, mitochondrial (PGS1, Q32NB8); Phosphatidylglycerophosphatase and protein-tyrosine phosphatase 1 (PTPMT1, Q8WUK0); Cardiolipin synthase (CRLS1, Q9UJA2); Glycerol-3-phosphate acyltransferase

Genes in the diagram
GPAM

Metabolites
Coenzyme A; Cytidine monophosphate; Cytidine triphosphate; Dihydroxyacetone phosphate; Glycerol 3-phosphate; Hydrogen Ion; LysoPA(8:0/0:0); NAD; NADH; Octanoyl-CoA; PA(8:0/8:0); PG(16:0/16:0); Phosphate; Pyrophosphate; Water

Description
Cardiolipin (CL) is an important component of the inner mitochondrial membrane where it constitutes about 20% of the total lipid composition. It is essential for the optimal function of numerous enzymes that are involved in mitochondrial energy metabolism (Wikipedia). Cardiolipin biosynthesis occurs mainly in the mitochondria, but there also exists an alternative synthesis route for CDP-diacylglycerol that takes place in the endoplasmic reticulum. This second route may supplement this pathway. All membrane-localized enzymes are coloured dark green in the image. First, dihydroxyacetone phosphate (or glycerone phosphate) from glycolysis is used by the cytosolic enzyme glycerol-3-phosphate dehydrogenase [NAD(+)] to synthesize sn-glycerol 3-phosphate. Second, the mitochondrial outer membrane enzyme glycerol-3-phosphate acyltransferase esterifies an acyl-group to the sn-1 position of sn-glycerol 3-phosphate to form 1-acyl-sn-glycerol 3-phosphate (lysophosphatidic acid or LPA). Third, the enzyme 1-acyl-sn-glycerol-3-phosphate acyltransferase converts LPA into phosphatidic acid (PA or 1,2-diacyl-sn-glycerol 3-phosphate) by esterifying an acyl-group to the sn-2 position of the glycerol backbone. PA is then transferred to the inner mitochondrial membrane to continue cardiolipin synthesis. Fourth, magnesium-dependent phosphatidate cytidylyltransferase catalyzes the conversion of PA into CDP-diacylglycerol. Fifth, CDP-diacylglycerol--glycerol-3-phosphate 3-phosphatidyltransferase synthesizes phosphatidylglycerophosphate (PGP). Sixth, phosphatidylglycerophosphatase and protein-tyrosine phosphatase dephosphorylates PGP to form phosphatidylglycerol (PG). Last, cardiolipin synthase catalyzes the synthesis of cardiolipin by transferring a phosphatidyl group from a second CDP-diacylglycerol to PG. It requires a divalent metal cation cofactor.

References
PMID 16678169, PMID 21173190, PMID 22409430, PMID 18238778, PMID 16460752, PMID 24549054, PMID 7772607, PMID 14702039, PMID 17974005